Vitamin b6 metabolism in Saccharomyces cerevisiae S288C
Subsystem of Model Exported from COBRA Toolbox (hongzhonglu/yeast_GEM_multi_omics_analysis), a genome-scale metabolic model of Saccharomyces cerevisiae S288C. It holds 9 reactions and 4 genes.

- 4-(phosphonooxy)-L-threonine + H2O -> 4-hydroxy-L-threonine + phosphate in the cytoplasm. 4-hydroxy-L-threonine synthase, encoded by THR4 [YCR053W].
- oxygen + pyridoxine 5'-phosphate -> hydrogen peroxide + pyridoxal 5'-phosphate in the cytoplasm. pyridoxine 5'-phosphate oxidase, encoded by PDX3 [YBR035C]. rxnDirection curated (PR #227)
- oxygen + pyridoxine -> hydrogen peroxide + pyridoxal in the cytoplasm. pyridoxine oxidase, encoded by PDX3 [YBR035C].
- ammonium + 2 H2O + 0.5 oxygen + pyridoxal -> 2 hydrogen peroxide + pyridoxamine in the cytoplasm. pyridoxal oxidase, encoded by PDX3 [YBR035C].
- ATP + pyridoxamine -> ADP + H+ + pyridoxamine 5'-phosphate in the cytoplasm. pyridoxamine kinase, encoded by BUD17 [YNR027W].
- H2O + oxygen + pyridoxamine 5'-phosphate -> ammonium + hydrogen peroxide + pyridoxal 5'-phosphate in the cytoplasm. pyridoxamine 5'-phosphate oxidase, encoded by PDX3 [YBR035C].
- H2O + pyridoxamine 5'-phosphate -> phosphate + pyridoxamine in the cytoplasm. pyridoxamine phosphatase, no gene assigned.
- ATP + pyridoxal -> ADP + H+ + pyridoxal 5'-phosphate in the cytoplasm. pyridoxal kinase, encoded by BUD17 [YNR027W].
- NADP(+) + pyridoxine <-> H+ + NADPH + pyridoxal in the cytoplasm. Pyridoxine:NADP+ 4-oxidoreductase, encoded by YPR127W. added after new annotation (PR #142)